One subsystem of 1841868.3 (emmamglass/ProbioticsAndWomensHealth), a genome-scale metabolic model of Provencibacterium massiliense: 3 reactions and 3 genes.
The model file names no subsystems; reactions are grouped by the subsystem or pathway that their identifiers have in BiGG, VMH, KEGG or MetaCyc, so a group may be only a fragment of its pathway.
The model names genes by KEGG entries, such as acac:EYQ97_13520. These are probably homologs, not this organism's own genes.

- 2-Phenyl-1,3-propanediol monocarbamate + NAD <-> 3-Carbamoyl-2-phenylpropionaldehyde + NADH + H+ in the cytosol. 2-phenyl-1,3-propanediol monocarbamate:NAD+ oxidoreductase (EC 1.1.1.1), encoded by acac:EYQ97_13520 or tpt:Tpet_0007 or bfr:BF1290.
- 4-Hydroxy-5-phenyltetrahydro-1,3-oxazin-2-one + NAD -> 5-Phenyl-1,3-oxazinane-2,4-dione + NADH + H+ in the cytosol. 4-hydroxy-5-phenyltetrahydro-1,3-oxazin-2-one:NAD+ oxidoreductase (EC 1.1.1.1), encoded by acac:EYQ97_13520 or tpt:Tpet_0007 or bfr:BF1290.
- Aldophosphamide + NADH + H+ <-> Alcophosphamide + NAD in the cytosol. alcophosphamide:NAD+ oxidoreductase (EC 1.1.1.1), encoded by acac:EYQ97_13520 or tpt:Tpet_0007 or bfr:BF1290.

Subsystem: Drug metabolism - cytochrome P450